Complex Alcohol Metabolism in Komagataella phaffii GS115
Subsystem of iFS670 (fjsaitua/RY-dFBA), a genome-scale metabolic model of Komagataella phaffii GS115. It holds 22 reactions and 8 genes.

1. 3-Isopropylmalate 3-methyltransferase (3IPM3MT)
   3-Carboxy-2-hydroxy-4-methylpentanoate + S-Adenosyl-L-methionine → 3-isopropylmalate-methyl-ester + S-Adenosyl-L-homocysteine  (cytoplasm)
   Genes: PAS_chr3_0330

2. 3-Methyl-2-oxobutanoate decarboxylase (3MOBDC), EC 4.1.1.72
   H+ + 3-Methyl-2-oxobutanoate → 2-methylpropanal + CO2  (cytoplasm)
   Genes: PAS_chr3_0188

3. aldehyde dehydrogenase isobutyl alcohol, NAD (ALCD23xi), EC 1.1.1.1
   H+ + 2-methylpropanal + NADH → NAD+ + isobutyl alcohol  (cytoplasm)
   Genes: PAS_chr2-1_0472 or PAS_chr3_1028 Closed in the default model.

4. aldehyde dehydrogenase isobutyl alcohol, NADP (ALCD23yi), EC 1.1.1, 1.1.1.1, 1.1.1.21
   H+ + 2-methylpropanal + NADPH → NADP+ + isobutyl alcohol  (cytoplasm)
   Genes: PAS_chr4_0576

5. 3-Methyl-2-oxopentanoate decarboxylase (3MOPDC), EC 4.1.1.72
   H+ + (S)-3-Methyl-2-oxopentanoate → 2-methylbutyraldehyde + CO2  (cytoplasm)
   Genes: PAS_chr3_0188 or PAS_chr3_0095

6. aldehyde dehydrogenase 2-methylbutanol, NAD (ALCD22xi), EC 1.1.1.1, 1.1.1.2
   H+ + 2-methylbutyraldehyde + NADH → 2-methyl-1-butanol + NAD+  (cytoplasm)
   Genes: PAS_chr2-1_0472 or PAS_chr3_1028 Closed in the default model.

7. aldehyde dehydrogenase 2-methylbutanol, NADP (ALCD22yi), EC 1.1.1.2, 1.1.1.21
   H+ + 2-methylbutyraldehyde + NADPH → 2-methyl-1-butanol + NADP+  (cytoplasm)
   Genes: PAS_chr1-1_0360 or PAS_chr4_0576

8. 4-Methyl-2-oxopentanoate decarboxylase (4MOPDC), EC 4.1.1.1
   H+ + 4-Methyl-2-oxopentanoate → 3-Methylbutanal + CO2  (cytoplasm)
   Genes: PAS_chr3_0188 or PAS_chr3_0095

9. aldehyde dehydrogenase isoamyl alcohol, NAD (ALCD24xi), EC 1.1.1.1, 1.1.1.265
   H+ + 3-Methylbutanal + NADH → NAD+ + Isoamyl alcohol  (cytoplasm)
   Genes: PAS_chr2-1_0472 or PAS_chr3_1028 Closed in the default model.

10. aldehyde dehydrogenase isoamyl alcohol, NADP (ALCD24yi), EC 1.1.1.265
   H+ + NADPH + 3-Methylbutanal → NADP+ + Isoamyl alcohol  (cytoplasm)
   Genes: PAS_chr4_0576

11. Isoamyl acetate-hydrolyzing esterase (ACHLE1), EC 3.1
   H2O + isoamyl acetate → H+ + Acetate + Isoamyl alcohol  (cytoplasm)
   Genes: PAS_chr4_0922

12. Isobutyl acetate-hydrolyzing esterase (ACHLE2), EC 3.1
   H2O + isobutyl acetate → H+ + Acetate + isobutyl alcohol  (cytoplasm)
   Genes: PAS_chr4_0922

13. Ethyl acetate-hydrolyzing esterase (ACHLE3)
   H2O + Acetic ester → H+ + Acetate + Ethanol  (cytoplasm)
   Genes: PAS_chr4_0922

14. aldehyde dehydrogenase 2-methylbutanol, NAD, mitochondrial (ALCD22xim), EC 1.1.1.1, 1.1.1.2
   H+ + 2-methylbutyraldehyde + NADH → 2-methyl-1-butanol + NAD+  (mitochondrion)
   Genes: PAS_chr2-1_0472

15. aldehyde dehydrogenase isobutyl alcohol, NAD, mitochondrial (ALCD23xim), EC 1.1.1.1
   H+ + 2-methylpropanal + NADH → NAD+ + isobutyl alcohol  (mitochondrion)
   Genes: PAS_chr2-1_0472

16. aldehyde dehydrogenase isoamyl alcohol, NAD, mitochondrial (ALCD24xim), EC 1.1.1.1, 1.1.1.265
   H+ + NADH + 3-Methylbutanal → NAD+ + Isoamyl alcohol  (mitochondrion)
   Genes: PAS_chr2-1_0472

17. aldehyde dehydrogenase 2-phenylethanol, NAD, mitochondrial (ALCD25xim), EC 1.1.1.1, 1.1.1.90
   H+ + NADH + Phenylacetaldehyde → 2-phenylethanol + NAD+  (mitochondrion)
   Genes: PAS_chr2-1_0472

18. aldehyde dehydrogenase tryptophol, NAD (ALCD26xi), EC 1.1.1.190
   H+ + NADH + Indole-3-acetaldehyde → NAD+ + Indole-3-ethanol  (cytoplasm)
   Genes: PAS_chr2-1_0472 or PAS_chr3_1028 Closed in the default model.

19. aldehyde dehydrogenase tryptophol, NAD, mitochondrial (ALCD26xim), EC 1.1.1.190
   H+ + NADH + Indole-3-acetaldehyde → NAD+ + Indole-3-ethanol  (mitochondrion)
   Genes: PAS_chr2-1_0472

20. Phenylpyruvate decarboxylase (PPYRDC), EC 4.1.1.-, 4.1.1.43
   H+ + Phenylpyruvate → CO2 + Phenylacetaldehyde  (cytoplasm)
   Genes: PAS_chr3_0188 or PAS_chr3_0095

21. aldehyde dehydrogenase 2-phenylethanol, NAD (ALCD25xi), EC 1.1.1.1, 1.1.1.90
   H+ + NADH + Phenylacetaldehyde → 2-phenylethanol + NAD+  (cytoplasm)
   Genes: PAS_chr2-1_0472 or PAS_chr3_1028 Closed in the default model.

22. aldehyde dehydrogenase 2-phenylethanol, NADP (ALCD25yi), EC 1.1.1, 1.1.1.21
   H+ + NADPH + Phenylacetaldehyde → 2-phenylethanol + NADP+  (cytoplasm)
   Genes: PAS_chr4_0576

Genes: PAS_chr3_0330, PAS_chr3_0188, PAS_chr3_0095, PAS_chr4_0922, PAS_chr2-1_0472, PAS_chr3_1028, PAS_chr1-1_0360, PAS_chr4_0576